One subsystem of KB1 (AGStecher/OMM12-Resource), a genome-scale metabolic model of Enterococcus faecalis: 7 reactions and 9 genes.

reaction | equation | compartment | EC | gene rule | PMID
pyruvate:NAD+ 2-oxidoreductase (CoA-acetylating) | Pyruvate + NAD + CoA -> CO2 + NADH + Acetyl-CoA | cytosol | 1.8.1.4, 1.6.4.3 | (QQR12054_1 and (QQR12055_1 or QQR12272_1)) or QQR11797_1 or QQR12056_1 or QQR12057_1 or QQR12271_1 or QQR12274_1 or QQR13059_1 | -
glycine synthase | NAD + Glycine + Tetrahydrofolate -> CO2 + NADH + NH3 + 5-10-Methylenetetrahydrofolate | cytosol | 1.8.1.4, 1.6.4.3 | QQR11797_1 or QQR12057_1 or QQR12274_1 or QQR13059_1 | -
Dihydrolipoamide:NAD+ oxidoreductase | NAD + Dihydrolipoamide <-> H+ + NADH + Lipoamide | cytosol | 1.8.1.4, 1.6.4.3 | QQR11797_1 or QQR12057_1 or QQR12274_1 or QQR13059_1 | -
2-oxoadipate dehydrogenase complex | H+ + NAD + CoA + 2-Oxoadipate -> CO2 + NADH + Glutaryl-CoA | cytosol | 1.8.1.4, 1.6.4.3 | QQR11797_1 or QQR12057_1 or QQR12271_1 or QQR12274_1 or QQR13059_1 | -
dihydrolipoylprotein:NAD+ oxidoreductase | NAD + Dihydrolipolprotein <-> H+ + NADH + Lipoylprotein | cytosol | 1.8.1.4, 1.6.4.3 | QQR11797_1 or QQR12057_1 or QQR12274_1 or QQR13059_1 | -
2-Oxoglutarate dehydrogenase complex | NAD + 2-Oxoglutarate + CoA -> CO2 + NADH + Succinyl-CoA | cytosol | 1.8.1.4, 1.6.4.3 | QQR11797_1 or QQR12057_1 or QQR12271_1 or QQR12274_1 or QQR13059_1 | -
enzyme N6-(dihydrolipoyl)lysine:NAD+ oxidoreductase | NAD + Dihydrolipoamide-E <-> H+ + NADH + Enzyme N6-(lipoyl)lysine | cytosol | 1.8.1.4, 1.6.4.3 | QQR11797_1 or QQR12057_1 or QQR12274_1 or QQR13059_1 | -

Genes: QQR12054_1, QQR12055_1, QQR12272_1, QQR11797_1, QQR12056_1, QQR12057_1, QQR12271_1, QQR12274_1, QQR13059_1

Subsystem: glycine biosynthesis II